P3_B1 (Mvgnu/glyclact): Arginine and proline metabolism
Organism: an organism or community that the file does not name
22 reactions and 14 genes.
The model file names no subsystems; reactions are grouped by the subsystem or pathway that their identifiers have in BiGG, VMH, KEGG or MetaCyc, so a group may be only a fragment of its pathway.

- N2-Acetyl-L-ornithine + H2O -> Acetate + Ornithine in the cytosol. Acetylornithine deacetylase (EC 3.5.1.14, 3.5.1.16), encoded by HABNMBOG_01674.
- Carbamoyl phosphate + Ornithine <-> L-Citrulline + H+ + Phosphate in the cytosol. Ornithine carbamoyltransferase (EC 2.1.3.3), encoded by HABNMBOG_00857.
- L-Aspartate + ATP + L-Citrulline -> AMP + N(omega)-(L-Arginino)succinate + H+ + Diphosphate in the cytosol. Argininosuccinate synthase (EC 6.3.4.5), encoded by HABNMBOG_00420.
- N(omega)-(L-Arginino)succinate <-> L-Arginine + Fumarate in the cytosol. Argininosuccinate lyase (EC 4.3.2.1), encoded by HABNMBOG_00419.
- N2-Acetyl-L-ornithine + 2-Oxoglutarate <-> N-Acetyl-L-glutamate 5-semialdehyde + L-Glutamate in the cytosol. Acetylornithine transaminase (EC 2.6.1.11), encoded by HABNMBOG_01510.
- N-Acetyl-L-glutamate 5-semialdehyde + Nicotinamide adenine dinucleotide phosphate + Phosphate <-> N-Acetyl-L-glutamyl 5-phosphate + H+ + Nicotinamide adenine dinucleotide phosphate - reduced in the cytosol. N-acetyl-g-glutamyl-phosphate reductase (EC 1.2.1.38), encoded by HABNMBOG_01508.
- Acetyl-CoA + L-Glutamate -> N-Acetyl-L-glutamate + Coenzyme A + H+ in the cytosol. N-acetylglutamate synthase (EC 2.3.1.1), no gene assigned.
- N-Acetyl-L-glutamate + ATP -> N-Acetyl-L-glutamyl 5-phosphate + ADP in the cytosol. Acetylglutamate kinase (EC 2.7.2.8), encoded by HABNMBOG_01511.
- ATP + L-Glutamate -> ADP + L-Glutamate 5-phosphate in the cytosol. Glutamate 5-kinase (EC 2.7.2.11), encoded by HABNMBOG_00957.
- L-Glutamate 5-phosphate + H+ + Nicotinamide adenine dinucleotide phosphate - reduced -> L-Glutamate 5-semialdehyde + Nicotinamide adenine dinucleotide phosphate + Phosphate in the cytosol. Glutamate-5-semialdehyde dehydrogenase (EC 1.2.1.41), encoded by HABNMBOG_00958.
- L-Glutamate 5-semialdehyde -> 1-Pyrroline-5-carboxylate + H2O + H+ in the cytosol. L-glutamate 5-semialdehyde dehydratase (spontaneous), spontaneous (no gene).
- 1-Pyrroline-5-carboxylate + 2 H+ + Nicotinamide adenine dinucleotide phosphate - reduced -> Nicotinamide adenine dinucleotide phosphate + L-Proline in the cytosol. Pyrroline-5-carboxylate reductase (EC 1.5.1.2), encoded by HABNMBOG_02252.
- S-Adenosyl-L-methionine + H+ -> S-Adenosylmethioninamine + CO2 in the cytosol. Adenosylmethionine decarboxylase (EC 4.1.1.50), no gene assigned.
- S-Adenosylmethioninamine + Putrescine -> 5-Methylthioadenosine + H+ + Spermidine in the cytosol. Spermidine synthase (EC 2.5.1.16), no gene assigned.
- 5-Methylthioadenosine + H2O -> 5-Methylthio-D-ribose + Adenine in the cytosol. Methylthioadenosine nucleosidase (EC 3.2.2.16, 3.2.2.9), encoded by HABNMBOG_02256.
- 5-Methylthio-D-ribose + ATP -> 5-Methylthio-5-deoxy-D-ribose 1-phosphate + ADP + H+ in the cytosol. 5-methylthioribose kinase (EC 2.7.1.100), no gene assigned.
- 5-Methylthio-5-deoxy-D-ribose 1-phosphate <-> 5-Methylthio-5-deoxy-D-ribulose 1-phosphate in the cytosol. 5-methylthioribose-1-phosphate isomerase (EC 5.3.1.23), no gene assigned.
- 5-Methylthio-5-deoxy-D-ribulose 1-phosphate -> 2,3-diketo-5-methylthio-1-phosphopentane + H2O in the cytosol. 5-Methylthio-5-deoxy-D-ribulose 1-phosphate dehydratase (EC 4.2.1.109), no gene assigned.
- 2 ATP + L-Glutamine + H2O + Bicarbonate -> 2 ADP + Carbamoyl phosphate + L-Glutamate + 2 H+ + Phosphate in the cytosol. Carbamoyl-phosphate synthase (glutamine-hydrolysing) (EC 6.3.5.5), encoded by HABNMBOG_00966 and HABNMBOG_01365.
- Trans 4 Hydroxy L proline + Nicotinamide adenine dinucleotide <-> L 1 Pyrroline 3 hydroxy 5 carboxylate + 2 H+ + Nicotinamide adenine dinucleotide - reduced in the cytosol. Trans-4-Hydroxy-L-proline:NAD+ 5-oxidoreductase Arginine and proline metabolism EC:1.5.1.2 (EC 1.5.1.12), no gene assigned.
- L 1 Pyrroline 3 hydroxy 5 carboxylate + 2 H2O + Nicotinamide adenine dinucleotide -> L erythro 4 Hydroxyglutamate + H+ + Nicotinamide adenine dinucleotide - reduced in the cytosol. L-1-pyrroline-3-hydroxy-5-carboxylate dehydrogenase (EC 1.2.1.88, 1.5.1.12), no gene assigned.
- 2-Oxoglutarate + L erythro 4 Hydroxyglutamate -> 4 Hydroxy 2 oxoglutarate + L-Glutamate in the cytosol. L erythro 4 Hydroxyglutamate2 oxoglutarate aminotransferase (EC 2.6.1.23), encoded by HABNMBOG_01083.